Glutamate metabolism in an organism or community that the file does not name
Subsystem of Mycoplasmatales_NWS_MAG_00008_testmultiplegenomes (TheMEMOLab/SalmonMicrobialGenomeAtlas_SMGA), a genome-scale metabolic model of an organism or community that the file does not name. It holds 6 reactions and 7 genes.

- D-Glutamate <-> L-glutamate in the cytosol. glutamate racemase (EC 5.1.1.3), no gene assigned.
- ATP + L-glutamate + Ammonium -> ADP + L-glutamine + H+ + phosphate in the cytosol. Glutamine Synthetase (EC 6.3.1.2), encoded by Mycoplasmatales_NWS_MAG_00008__testmultiplegenomes.RAST.CDS.645 or Mycoplasmatales_NWS_MAG_00008__testmultiplegenomes.RAST.CDS.646.
- L-glutamine + H2O -> L-glutamate + Ammonium in the cytosol. glutaminase (EC 1.4.1.13, 1.4.7.1, 3.5.1.2), encoded by (Mycoplasmatales_NWS_MAG_00008__testmultiplegenomes.RAST.CDS.903 or Mycoplasmatales_NWS_MAG_00008__testmultiplegenomes.RAST.CDS.772) or Mycoplasmatales_NWS_MAG_00008__testmultiplegenomes.RAST.CDS.773.
- L-glutamate + H+ -> 4-Aminobutanoate + CO2 in the cytosol. Glutamate Decarboxylase (EC 4.1.1.15), encoded by Mycoplasmatales_NWS_MAG_00008__testmultiplegenomes.RAST.CDS.848.
- L-glutamate + H2O + NADP+ <-> 2-Oxoglutarate + H+ + NADPH + Ammonium in the cytosol. glutamate dehydrogenase (NADP) (EC 1.4.1.13, 1.4.1.3, 1.4.1.4), encoded by Mycoplasmatales_NWS_MAG_00008__testmultiplegenomes.RAST.CDS.1276.
- 2 L-glutamate + NADP+ <-> 2-Oxoglutarate + L-glutamine + H+ + NADPH in the cytosol. L-Glutamate:NADP+ oxidoreductase (transaminating), encoded by Mycoplasmatales_NWS_MAG_00008__testmultiplegenomes.RAST.CDS.1276.